Pyruvate metabolism in an organism or community that the file does not name
Subsystem of SRR9220470.asm1 (Gibbons-Lab/2021_microbiome_course_data), a genome-scale metabolic model of an organism or community that the file does not name. It holds 11 reactions and 13 genes.
The model file names no subsystems; reactions are grouped by the subsystem or pathway that their identifiers have in BiGG, VMH, KEGG or MetaCyc, so a group may be only a fragment of its pathway.

1. Acetate kinase, EC 2.7.2.1, 2.7.2.15
   Acetate + ATP ⇌ Acetyl phosphate + ADP  (cytosol)
   Genes: k141_2_253 or k141_2_68

2. Phosphotransacetylase, EC 2.3.1.8
   Acetyl-CoA + Phosphate ⇌ Acetyl phosphate + CoA  (cytosol)
   Genes: k141_2_252

3. Alcohol dehydrogenase (L-lactaldehyde), EC 1.1.1.21, 1.1.1.6, 1.1.1.78
   L-Lactaldehyde + NAD+ ⇌ H+ + Methylglyoxal + NADH  (cytosol)
   Genes: k141_2_381

4. Aldose reductase (acetol)
   Acetol cytosol + H+ + NADPH → (S)-Propane-1,2-diol + NADP+  (cytosol)
   Genes: k141_15_359 or k141_17_45

5. Lactate racemase, EC 5.1.2.1
   L-Lactate ⇌ D-Lactate  (cytosol)
   Genes: k141_13_145

6. D-lactate dehydrogenase, EC 1.1.1.28
   D-Lactate + NAD+ ⇌ H+ + NADH + Pyruvate  (cytosol)
   Genes: k141_15_347

7. Pyruvate formate lyase, EC 2.3.1.54
   CoA + Pyruvate → Acetyl-CoA + Formate  (cytosol)
   Genes: k141_13_17 or (k141_13_16 and k141_13_17)

8. Acetaldehyde dehydrogenase (acetylating), EC 1.2.1.10
   Acetaldehyde + CoA + NAD+ ⇌ Acetyl-CoA + H+ + NADH  (cytosol)
   Genes: k141_15_359 or k141_2_58

9. Sodium transport out via ABC system, EC 3.6.3.15, 3.6.3.7
   ATP [cytosol] + H2O [cytosol] + Sodium [cytosol] → ADP [cytosol] + H+ [cytosol] + Sodium [extracellular space] + Phosphate [cytosol]
   Genes: k141_13_75

10. Alcohol dehydrogenase  reverse rxn  acetaldehyde   ethanol, EC 1.1.1.1, 1.1.1.71
   Acetaldehyde + H+ + NADH ⇌ Ethanol + NAD+  (cytosol)
   Genes: k141_15_447 or k141_2_381

11. Alcohol dehydrogenase (ethanol), EC 1.1.1.1, 1.1.1.71
   Ethanol + NAD+ ⇌ Acetaldehyde + H+ + NADH  (cytosol)
   Genes: k141_15_359 or k141_15_447 or k141_2_381 or k141_2_58

Genes: k141_15_359, k141_2_58, k141_2_253, k141_2_68, k141_2_381, k141_15_447, k141_17_45, k141_15_347, k141_13_145, k141_13_75, k141_13_17, k141_13_16, k141_2_252